AGORA2 Bacteroides ovatus 3 8 47FAA, a genome-scale metabolic model of Bacteroides ovatus 3 8 47FAA: subsystems with one or two reactions

- (2-Aminoethyl)phosphonate + Pyruvate -> L-alanine + Phosphonoacetaldehyde in the cytosol. 2 aminoethylphosphonate pyruvate transaminase (EC 2.6.1.37), encoded by HMPREF1017_RS03950.
Subsystem: Phosphonate and phosphinate metabolism

- Acyl coenzyme A + 1-Alkenylglycerophosphocholine <-> Choline plasmalogen + CoA + H+ in the cytosol. Acyl-CoA:1-O-alk-1-enyl-glycero-3-phosphocholine 2-O-acyltransferase, encoded by WP_004304022.1.
Subsystem: Ether lipid metabolism

- cis-beta-D-Glucosyl-2-hydroxycinnamate + H2O -> cis-2-coumarate + D-glucose + H+ in the cytosol. Beta-D-Glucosyl-2-Coumarinate Glucohydrolase (EC 3.2.1.21), encoded by WP_004302614.1 or WP_032852218.1 or WP_032851839.1 or HMPREF1017_RS22735 or HMPREF1017_RS23675 or HMPREF1017_RS10200 or WP_004305326.1 or HMPREF1017_RS02360 or HMPREF1017_RS23665 or HMPREF1017_RS15960.
Subsystem: Stilbene, coumarine and lignin synthesis

- Biuret + H2O <-> Allophanate + Ammonium in the cytosol. biuret amidohydrolase, encoded by WP_004307246.1 or HMPREF1017_RS02125.
- Biuret + H2O + H+ <-> CO2 + Ammonium + Urea in the cytosol. Biuret amidohydrolase, encoded by HMPREF1017_RS02125 or WP_004307246.1.
Subsystem: Atrazine degradation

- Benzamide [extracellular space] <-> Benzamide [periplasm]. Benzamide diffusion extracellular to periplasm, no gene assigned.
Subsystem: Transport, extracellular

- (3S)-Citryl-CoA <-> Acetyl-CoA + H+ + Oxaloacetate in the cytosol. (3S)-citryl-CoA oxaloacetate-lyase (acetyl-CoA-forming), encoded by WP_004307239.1 or HMPREF1017_RS20170.
Subsystem: C5-branched dibasic acid metabolism

- 4-Methylmuconolactone <-> 3-Methylmuconolactone in the cytosol. 4-Carboxymethyl-4-methylbut-2-en-1,4-olide methylmutase, encoded by purE.
Subsystem: Toluene degradation

- 2,3-Dimethylmalate <-> Propionate + Pyruvate in the cytosol. 2,3-Dimethylmalate pyruvate-lyase, encoded by menB.
- Methylitaconate <-> 2,3-Dimethylmaleate in the cytosol. Methylitaconate delta2-delta3-isomerase, encoded by WP_004305563.1 or Bovatus_RS08135.
Subsystem: Nicotine degradation

- (4R,5S)-4,5,6-trihydroxy-2,3-dioxohexanoate + H2O -> CO2 + L-lyxonate in the cytosol. 2, 3-Dioxo-L-Gulonate Decarboxylase (L-Lyxonate-Forming) (EC 4.1.1.-), encoded by WP_004303454.1.
- (4R,5S)-4,5,6-trihydroxy-2,3-dioxohexanoate + H2O -> CO2 + L-xylonate in the cytosol. 2, 3-Dioxo-L-Gulonate Decarboxylase (L-Xylonate-Forming) (EC 4.1.1.-), encoded by WP_004303454.1.
Subsystem: Vitamin C metabolism

- L-Glutamyl-tRNA(Glu) + H+ + NADPH -> L-Glutamate 1-semialdehyde + NADP+ + tRNA (Glu) in the cytosol. glutamyl-tRNA reductase (EC 1.2.1.70), no gene assigned.
- ATP + L-glutamate + tRNA (Glu) -> AMP + L-Glutamyl-tRNA(Glu) + Diphosphate in the cytosol. Glutamyl-tRNA synthetase (EC 6.1.1.17), encoded by HMPREF1017_RS00455.
Subsystem: tRNA Charging

- GTP + H2O -> 7,8-dihydroneopterin 3-triphosphate(4-) + Formate + H+ in the cytosol. GTP Cyclohydrolase I (EC 3.5.4.16), encoded by 665954.3.3211_1.peg.
Subsystem: Tetrahydrobiopterin metabolism

- H2O + NAD+ + Ammonium <-> 2 H+ + Hydroxylamine + NADH in the cytosol. NADH:hydroxylamine oxidoreductase, encoded by HMPREF1017_RS19390 or WP_004303520.1.
Subsystem: Nitrogen metabolism

- 2-Hydroxy-3-carboxy-6-oxo-7-methylocta-2,4-dienoate + H+ <-> 2-Hydroxy-6-oxo-7-methylocta-2,4-dienoate + CO2 in the cytosol. 2-Hydroxy-3-carboxy-6-oxo-7-methylocta-2,4-dienoate carboxy-lyase, encoded by WP_004303454.1.
Subsystem: Xylene degradation

- gibberellin A1(1-) + H2O -> GA2 + D-Galactose in the cytosol. Beta-Galactosidase (EC 3.2.1.23), encoded by HMPREF1017_RS23305 or HMPREF1017_RS05320 or HMPREF1017_RS01050 or WP_004305742.1 or HMPREF1017_RS03010 or HMPREF1017_RS05205 or HMPREF1017_RS11345 or HMPREF1017_RS23845 or WP_004305045.1 or HMPREF1017_RS21705 or HMPREF1017_RS06975 or HMPREF1017_RS03145 or WP_004306161.1 or WP_004307038.1 or WP_004302974.1 or WP_004302680.1 or WP_004307464.1 or HMPREF1017_RS14590 or WP_004302672.1 or HMPREF1017_RS00980 or HMPREF1017_RS07000 or WP_004306546.1 or WP_004305251.1 or HMPREF1017_RS10690 or HMPREF1017_RS23005 or WP_004305074.1 or HMPREF1017_RS22995 or HMPREF1017_RS19905 or HMPREF1017_RS22690 or HMPREF1017_RS13580 or HMPREF1017_RS11435 or WP_032852037.1 or HMPREF1017_RS12860 or HMPREF1017_RS08690 or HMPREF1017_RS07120 or HMPREF1017_RS10590 or HMPREF1017_RS02810 or HMPREF1017_RS00840 or HMPREF1017_RS06995 or HMPREF1017_RS10595 or WP_004306151.1 or WP_004307066.1 or HMPREF1017_RS18415 or HMPREF1017_RS02865 or HMPREF1017_RS02825 or WP_004303411.1 or WP_032852090.1 or WP_004302670.1 or WP_032851841.1 or WP_032852047.1 or HMPREF1017_RS10585 or HMPREF1017_RS07565 or WP_004306153.1 or WP_004304963.1 or WP_004302677.1 or WP_004307622.1 or HMPREF1017_RS11890 or HMPREF1017_RS23240 or HMPREF1017_RS11300 or WP_004307477.1 or HMPREF1017_RS22960 or HMPREF1017_RS22970 or WP_004307116.1.
Subsystem: Glycosphingolipid metabolism

- 5(S)-HPETE(1-) + 2 Reduced glutathione -> 5(S)-HETE + Oxidized glutathione + H2O in the cytosol. Glutathione Peroxidase (EC 1.11.1.9), encoded by WP_004305419.1.
Subsystem: Arachidonic acid metabolism

- 3a,7a-Dihydroxy-5b-24-oxocholestanoyl-CoA + CoA -> chenodeoxycholoyl coenzyme a + Propanoyl-CoA in the cytosol. Propanoyl Coenzyme A C-Acyltransferase cytosolic, encoded by HMPREF1017_RS00395.
- NAD+ + 5beta-cholestane-3alpha,7alpha,26-triol <-> H+ + NADH + 3alpha,7alpha-dihydroxy-5beta-cholestan-26-al in the cytosol. Alcohol Dehydrogenase Bile Acid Biosynthesis, encoded by Bovatus_RS05935 or HMPREF1017_RS12635.
Subsystem: Bile acid synthesis

- Protein serine <-> [Protein]-D-serine in the cytosol. [Protein]-L-serine epimerase, encoded by WP_004305031.1 or HMPREF1017_RS11570.
- ATP + Protein histidine -> ADP + H+ + Protein N-pros-phosphohistidine in the cytosol. ATP:protein-L-histidine N(pi)-phosphotransferase, encoded by HMPREF1017_RS11385 or WP_004305054.1.
Subsystem: Histone phosphorylation

- cis-2-Methyl-5-isopropylhexa-2,5-dienal + H2O + NAD+ <-> cis-2-Methyl-5-isopropylhexa-2,5-dienoic acid + 2 H+ + NADH in the cytosol. cis-2-Methyl-5-isopropylhexa-2,5-dienal dehydrogenase, encoded by Bovatus_RS18350 or HMPREF1017_RS11245.
- H2O + NAD+ + trans-2-Methyl-5-isopropylhexa-2,5-dienal <-> 2 H+ + NADH + trans-2-Methyl-5-isopropylhexa-2,5-dienoic acid in the cytosol. trans-2-Methyl-5-isopropylhexa-2,5-dienal dehydrogenase, encoded by HMPREF1017_RS11245 or Bovatus_RS18350.
Subsystem: Limonene and pinene degradation

- H2O + N-Methyl-2-oxoglutaramate <-> 2-Oxoglutarate + methylammonium in the cytosol. N-Methyl-2-oxoglutaramate methylamidohydrolase, encoded by WP_004305107.1.
Subsystem: Primary amine metabolism

- Acetaldehyde + CO2 -> H+ + 3-oxopropanoate in the cytosol. 3-oxopropanoate synthase (EC 4.1.1.-), encoded by WP_004303454.1.
Subsystem: Chloroalkane and chloroalkene degradation

- GT1b + H2O -> N-acetylneuraminate + GD1b in the cytosol. Sialidase, Cytosol (Neu2), encoded by HMPREF1017_RS23785 or HMPREF1017_RS21515 or WP_004307115.1 or HMPREF1017_RS11065 or HMPREF1017_RS23780 or HMPREF1017_RS23860 or HMPREF1017_RS02815 or WP_004302636.1 or HMPREF1017_RS15665 or HMPREF1017_RS02795 or HMPREF1017_RS23865 or HMPREF1017_RS08380 or WP_004305812.1 or HMPREF1017_RS10450 or WP_004302719.1 or HMPREF1017_RS22800 or HMPREF1017_RS23245 or WP_004302507.1 or HMPREF1017_RS22860 or HMPREF1017_RS10980 or WP_004302982.1 or WP_004307119.1 or WP_050541619.1 or HMPREF1017_RS23190 or WP_004302523.1 or WP_004302506.1 or WP_004302522.1 or WP_004302741.1.
Subsystem: O-glycan degradation

- H2O + Phosphonoacetaldehyde -> Acetaldehyde + phosphate in the cytosol. phosphonoacetaldehyde hydrolase (EC 3.11.1.1), encoded by WP_004306877.1 or HMPREF1017_RS03945.
Subsystem: Aminophosphonate metabolism

- H2O + Diphosphate -> H+ + 2 phosphate in the cytosol. Inorganic Diphosphatase (EC 3.6.1.1), no gene assigned.
- H2O + triphosphate(5-) -> H+ + phosphate + Diphosphate in the cytosol. Inorganic Triphosphatase (EC 3.6.1.25), no gene assigned.
Subsystem: Oxidative phosphorylation

- H2O + Pheophorbide a <-> CO2 + methanol + Pyropheophorbide a in the cytosol. pheophorbide-a hydrolase (decarboxylating), encoded by HMPREF1017_RS14045 or HMPREF1017_RS05375 or WP_032852042.1 or HMPREF1017_RS11760 or HMPREF1017_RS07580 or HMPREF1017_RS10580 or HMPREF1017_RS10340 or WP_004305254.1 or HMPREF1017_RS10345.
Subsystem: Porphyrin and chlorophyll metabolism

- ATP + Lipoate <-> lipoyl-AMP(1-) + Diphosphate in the cytosol. RE1944 (EC 2.3.1.65), encoded by HMPREF1017_RS00255.
Subsystem: Lipoate metabolism

- 1,2-Dehydroreticulinium + NADPH <-> NADP+ + (R)-Reticuline in the cytosol. (R)-reticuline:NADP+ oxidoreductase, encoded by WP_004303449.1.
- S-Adenosyl-L-methionine + Phospholipid olefinic fatty acid <-> S-Adenosyl-L-homocysteine + H+ + Phospholipid methylene fatty acid in the cytosol. S-Adenosyl-L-methionine:unsaturated-phospholipid methyltransferase, encoded by HMPREF1017_RS13710.
Subsystem: Isoquinoline alkaloid biosynthesis

- H2O + Sedoheptulose 1,7-bisphosphate -> phosphate + Sedoheptulose 7-phosphate in the cytosol. Sedoheptulose 1,7-bisphosphate 1-phosphohydrolase, encoded by WP_004304580.1 or HMPREF1017_RS07790 or Bovatus_RS07645.
Subsystem: Carbon fixation in photosynthetic organisms

- 2,4-Diaminopentanoate + H2O + NAD+ <-> 2-Amino-4-oxopentanoate + H+ + NADH + Ammonium in the cytosol. D-threo-2,4-diaminopentanoate:NAD+ oxidoreductase (deaminating), encoded by WP_004306821.1.
- 2,4-Diaminopentanoate + H2O + NADP+ <-> 2-Amino-4-oxopentanoate + H+ + NADPH + Ammonium in the cytosol. D-threo-2,4-diaminopentanoate:NADP+ oxidoreductase(phosphorylating), encoded by WP_004306821.1.
Subsystem: D-Arginine and D-ornithine metabolism